Lactobacillus paracasei strain B2 (Tjmoutinho/Lactobacillus): Geraniol degradation
Organism: Lacticaseibacillus paracasei
3 reactions and 1 gene.
The model file names no subsystems; reactions are grouped by the subsystem or pathway that their identifiers have in BiGG, VMH, KEGG or MetaCyc, so a group may be only a fragment of its pathway.

1. rxn07875 (rxn07875_c), EC 1.2.1.-, 1.2.1.86
   H2O + NAD + Geranial <-> NADH + 2 H+ + Geranic acid  (cytosol)
   Genes: 1597_._135_._peg_._2379

2. rxn07876 (rxn07876_c), EC 1.2.1.-
   H2O + NAD + (R)-(+)-Citronellal <-> NADH + 2 H+ + Citronellate  (cytosol)
   Genes: 1597_._135_._peg_._2379

3. rxn07885 (rxn07885_c), EC 1.2.1.-
   H2O + NAD + (S)-(-)-Citronellal <-> NADH + 2 H+ + Citronellate  (cytosol)
   Genes: 1597_._135_._peg_._2379